One subsystem of 28116.7 (emmamglass/PATHGENN), a genome-scale metabolic model of Bacteroides ovatus: 3 reactions and 2 genes.
The model file names no subsystems; reactions are grouped by the subsystem or pathway that their identifiers have in BiGG, VMH, KEGG or MetaCyc, so a group may be only a fragment of its pathway.
Gene identifiers with a prefix, such as pjd:Pjdr2_3275, appear to be sequence matches in KEGG and can belong to other species.

1. Estrone 3-sulfate sulfohydrolase, EC 3.1.6.1, 3.1.6.2
   Estrone 3-sulfate + H2O -> Estrone + Sulfate + H+  (cytosol)
   Genes: pjd:Pjdr2_3275

2. 5alpha-pregnane-3,20-dione:NADP+ 5-oxidoreductase, EC 1.3.1.22, 1.3.1.30
   5alpha-Pregnane-3,20-dione + NADP <-> Progesterone + NADPH + H+  (cytosol)
   Genes: boa:Bovatus_02113

3. 5alpha-Dihydrodeoxycorticosterone:NADP+ 5-oxidoreductase, EC 1.3.1.30
   DOC + NADPH + H+ <-> Allopregnane-21-ol-3,20-dione + NADP  (cytosol)
   Genes: boa:Bovatus_02113

Genes: pjd:Pjdr2_3275, boa:Bovatus_02113

Subsystem: Steroid hormone biosynthesis